Path2Models BMID000000140793: Glutathione metabolism
Organism: Methylibium petroleiphilum (strain PM1)
18 reactions and 32 genes.
The model assigns no subsystems; reactions are grouped by the KEGG pathway of their KEGG reaction, so a group may be only a fragment of its pathway. Arrows are two-way because the pipeline did not curate directions.

reaction | equation | compartment | EC | gene rule | PMID
MNXR3986_i: L-ornithine carboxy-lyase (putrescine-forming) | H(+) + L-ornithinium(1+) ⇌ putrescine + CO(2) | intracellular | 4.1.1.17 | Mpe_A1925 or MetaCyc_GHBE_1948_MONOMER | -
MNXR31729_i: Isocitrate:NADP+ oxidoreductase (decarboxylating) | CO(2) + 2-oxoglutarate + NADPH ⇌ NADP(+) + isocitrate(3-) | intracellular | 1.1.1.42 | Mpe_A2468 | -
MNXR2826_i: glutathione:NADP+ oxidoreductase | H(+) + glutathione disulfide(2-) + NADPH ⇌ NADP(+) + 2 glutathione | intracellular | 1.6.4.2, 1.8.1.7 | Mpe_A2124 or MetaCyc_GHBE_2150_MONOMER | -
MNXR2828_i: glutathione:hydrogen-peroxide oxidoreductase | hydrogen peroxide + 2 glutathione ⇌ glutathione disulfide(2-) + 2 H2O | intracellular | 1.11.1.9 | Mpe_A0237 or Mpe_A3685 or MetaCyc_GHBE_237_MONOMER or MetaCyc_GHBE_3730_MONOMER | -
MNXR59453_i: glutathione:lipid-hydroperoxide oxidoreductase | lipid + glutathione disulfide(2-) + 2 H2O ⇌ alkyl hydroperoxide + 2 glutathione | intracellular | 1.11.1.12 | MetaCyc_GHBE_237_MONOMER | -
MNXR2832_i: gamma-L-glutamyl-L-cysteine:glycine ligase (ADP-forming) | H(+) + glutathione + ADP + phosphate ⇌ glycine + ATP + L-gamma-glutamyl-L-cysteinate(1-) | intracellular | 6.3.2.3 | Mpe_A0180 or MetaCyc_GHBE_180_MONOMER | -
MNXR32879_i: L-glutamate:L-cysteine gamma-ligase (ADP-forming) | H(+) + L-gamma-glutamyl-L-cysteinate(1-) + ADP + phosphate ⇌ ATP + L-cysteine zwitterion + L-glutamate | intracellular | 6.3.2.2 | Mpe_A0173 or MetaCyc_GHBE_173_MONOMER | -
MNXR718_i: L-cysteinylglycine dipeptidase | H2O + L-cysteinylglycine ⇌ glycine + L-cysteine zwitterion | intracellular | 3.4.11.1, 3.4.11.2, 3.4.11.23, 3.4.13.-, 3.4.13.18, 3.4.13.3 | Mpe_A2774 or Mpe_A1942 or MetaCyc_GHBE_2807_MONOMER | -
MNXR15854_i: R04951 | H2O + R-S-Cysteinylglycine ⇌ S-alkyl-L-cysteine + glycine | intracellular | 3.4.11.1, 3.4.11.2, 3.4.11.23, 3.4.13.- | Mpe_A2774 or Mpe_A1942 | -
MNXR48635_i: (5-Glutamyl)-peptide:amino-acid 5-glutamyltransferase | H2O + R-S-Glutathione ⇌ H(+) + R-S-Cysteinylglycine + L-glutamate | intracellular | 2.3.2.2 | Mpe_A3041 or Mpe_A3055 | -
MNXR31648_i: glutathione gamma-glutamylaminopeptidase | H2O + glutathione ⇌ L-cysteinylglycine + L-glutamate | intracellular | 2.3.2.2, 3.4.11.4, 3.4.19.13 | Mpe_A3041 or Mpe_A3055 | -
MNXR54737_i: glutathione:L-amino-acid 5-glutamyltransferase | H(+) + an L-amino acid + glutathione ⇌ 5-L-glutamyl amino acid + L-cysteinylglycine | intracellular | 2.3.2.2 | Mpe_A3041 or Mpe_A3055 or MetaCyc_GHBE_3078_MONOMER or MetaCyc_GHBE_3092_MONOMER | -
MNXR54280_i: (5-L-Glutamyl)-L-amino-acid 5-glutamyltransferase (cyclizing) | H(+) + an L-amino acid + 5-oxo-L-prolinate ⇌ 5-L-glutamyl amino acid | intracellular | 2.3.2.4 | - | -
MNXR33124_i: 5-oxo-L-proline amidohydrolase (ATP-hydrolysing) | 2 H2O + ATP + 5-oxo-L-prolinate ⇌ H(+) + ADP + L-glutamate + phosphate | intracellular | 3.5.2.9 | Mpe_A2968 or MetaCyc_GHBE_3003_MONOMER | -
MNXR51629_i: RX:glutathione R-transferase | hexyl group + R-S-Glutathione ⇌ glutathione + RX | intracellular | 2.5.1.18 | Mpe_A0906 or Mpe_A1312 or Mpe_A1566 or Mpe_A1954 or Mpe_A3285 or Mpe_A3297 or Mpe_A3623 or Mpe_A3680 | -
MNXR4892_i: S-adenosylmethioninamine:putrescine 3-aminopropyltransferase | H(+) + spermidine(3+) + 5'-S-methyl-5'-thioadenosine ⇌ putrescine + S-adenosylmethioninaminium | intracellular | 2.5.1.16 | Mpe_A0249 or MetaCyc_GHBE_249_MONOMER | -
MNXR4895_i: S-adenosylmethioninamine:spermidine 3-aminopropyltransferase | H(+) + 5'-S-methyl-5'-thioadenosine + spermine(4+) ⇌ spermidine(3+) + S-adenosylmethioninaminium | intracellular | 2.5.1.16, 2.5.1.22 | Mpe_A0249 or MetaCyc_GHBE_249_MONOMER | -
MNXR60752_i: S-adenosylmethioninamine:cadaverine 3-aminopropyltransferase | H(+) + 5'-S-methyl-5'-thioadenosine + aminopropylcadaverine ⇌ S-adenosylmethioninaminium + cadaverine | intracellular | 2.5.1.16 | Mpe_A0249 | -

Genes: Mpe_A0249, MetaCyc_GHBE_249_MONOMER, Mpe_A1925, MetaCyc_GHBE_1948_MONOMER, Mpe_A2774, Mpe_A1942, Mpe_A3041, Mpe_A3055, Mpe_A0237, Mpe_A3685, MetaCyc_GHBE_237_MONOMER, MetaCyc_GHBE_3730_MONOMER, Mpe_A2468, Mpe_A0180, MetaCyc_GHBE_180_MONOMER, Mpe_A0173, MetaCyc_GHBE_173_MONOMER, MetaCyc_GHBE_2807_MONOMER, Mpe_A2968, MetaCyc_GHBE_3003_MONOMER, MetaCyc_GHBE_3078_MONOMER, MetaCyc_GHBE_3092_MONOMER, Mpe_A0906, Mpe_A1312, Mpe_A1566, Mpe_A1954, Mpe_A3285, Mpe_A3297, Mpe_A3623, Mpe_A3680, Mpe_A2124, MetaCyc_GHBE_2150_MONOMER